One subsystem of AGORA2 Dorea nov ERR2230118, a genome-scale metabolic model of Dorea nov ERR2230118, version 2.01: 31 reactions and 38 genes.

1. 6-phospho-beta-glucosidase, EC 3.2.1.86
   H2O + Salicin 6-phosphate => 2-(Hydroxymethyl)phenol + D-Glucose 6-phosphate  (cytosol)
   Genes: ERR2230118.contigs.RAST.CDS.2524 or ERR2230118.contigs.RAST.CDS.2945

2. alpha-D-Glucose 6-phosphate ketol-isomerase, EC 5.3.1.9
   D-Glucose 6-phosphate <=> beta-D-glucose 6-phosphate  (cytosol)
   Genes: ERR2230118.contigs.RAST.CDS.488

3. beta-D-Glucose 6-phosphate ketol-isomerase, EC 5.3.1.9
   beta-D-glucose 6-phosphate <=> D-Fructose 6-phosphate  (cytosol)
   Genes: ERR2230118.contigs.RAST.CDS.488

4. Phosphofructokinase, EC 2.7.1.11
   ATP + D-Fructose 6-phosphate => ADP + D-Fructose 1,6-bisphosphate + H+  (cytosol)
   Genes: ERR2230118.contigs.RAST.CDS.2374 or ERR2230118.contigs.RAST.CDS.1804 or ERR2230118.contigs.RAST.CDS.1304 or ERR2230118.contigs.RAST.CDS.2404

5. Fructose-Bisphosphate Aldolase, EC 4.1.2.13
   D-Fructose 1,6-bisphosphate <=> Dihydroxyacetone phosphate + Glyceraldehyde 3-phosphate  (cytosol)
   Genes: ERR2230118.contigs.RAST.CDS.1169 or ERR2230118.contigs.RAST.CDS.2151

6. Triose-Phosphate Isomerase, EC 5.3.1.1
   Dihydroxyacetone phosphate <=> Glyceraldehyde 3-phosphate  (cytosol)
   Genes: ERR2230118.contigs.RAST.CDS.1704 or ERR2230118.contigs.RAST.CDS.2130

7. Glyceraldehyde-3-Phosphate Dehydrogenase, EC 1.2.1.12, 1.2.1.59
   Glyceraldehyde 3-phosphate + NAD+ + phosphate <=> 3-Phospho-D-glyceroyl phosphate + H+ + NADH  (cytosol)
   Genes: ERR2230118.contigs.RAST.CDS.194 or ERR2230118.contigs.RAST.CDS.1706 or ERR2230118.contigs.RAST.CDS.195

8. Acylphosphatase, EC 3.6.1.7
   3-Phospho-D-glyceroyl phosphate + H2O => 3-Phospho-D-glycerate + H+ + phosphate  (cytosol)
   Genes: ERR2230118.contigs.RAST.CDS.1880

9. Phosphoglycerate Kinase, EC 2.7.2.3
   3-Phospho-D-glycerate + ATP <=> 3-Phospho-D-glyceroyl phosphate + ADP  (cytosol)
   Genes: ERR2230118.contigs.RAST.CDS.1705

10. Phosphoglycerate Mutase, EC 5.4.2.1, 5.4.2.11, 5.4.2.12
   D-Glycerate 2-phosphate <=> 3-Phospho-D-glycerate  (cytosol)
   Genes: ERR2230118.contigs.RAST.CDS.755 or ERR2230118.contigs.RAST.CDS.1703

11. Fructose-Bisphosphatase, EC 3.1.3.11
   D-Fructose 1,6-bisphosphate + H2O => D-Fructose 6-phosphate + phosphate  (cytosol)
   Genes: ERR2230118.contigs.RAST.CDS.2610

12. Glucose-6-Phosphate Isomerase, EC 5.3.1.9
   D-Glucose 6-phosphate <=> D-Fructose 6-phosphate  (cytosol)
   Genes: ERR2230118.contigs.RAST.CDS.488

13. Salicin 6 phosphate glucohydrolase, EC 3.2.1.86
   H2O + Salicin 6-phosphate => 2-(Hydroxymethyl)phenol + beta-D-glucose 6-phosphate  (cytosol)
   Genes: ERR2230118.contigs.RAST.CDS.2524 or ERR2230118.contigs.RAST.CDS.2945

14. Arbutin 6-phosphate glucohydrolase, EC 3.2.1.86
   Arbutin 6-phosphate + H2O => D-Glucose 6-phosphate + Hydroquinone  (cytosol)
   Genes: ERR2230118.contigs.RAST.CDS.2524 or ERR2230118.contigs.RAST.CDS.2945

15. Arbutin 6-phosphate glucohydrolase, EC 3.2.1.86
   Arbutin 6-phosphate + H2O => beta-D-glucose 6-phosphate + Hydroquinone  (cytosol)
   Genes: ERR2230118.contigs.RAST.CDS.2945 or ERR2230118.contigs.RAST.CDS.2524

16. alcohol dehydrogenase (ethanol), EC 1.1.1.1, 1.1.1.71
   Ethanol + NAD+ <=> Acetaldehyde + H+ + NADH  (cytosol)
   Genes: ERR2230118.contigs.RAST.CDS.841 or ERR2230118.contigs.RAST.CDS.3082 or ERR2230118.contigs.RAST.CDS.769 or ERR2230118.contigs.RAST.CDS.1089

17. Aldehyde Dehydrogenase (Acetaldehyde, NAD), EC 1.2.1.3, 1.2.1.5
   Acetaldehyde + H2O + NAD+ => Acetate + 2 H+ + NADH  (cytosol)
   Genes: ERR2230118.contigs.RAST.CDS.768

18. 6-phospho-beta-glucosidase, EC 3.2.1.86
   6-Phospho-beta-D-glucosyl-(1,4)-D-glucose + H2O => D-Glucose 6-phosphate + D-glucose  (cytosol)
   Genes: ERR2230118.contigs.RAST.CDS.2524 or ERR2230118.contigs.RAST.CDS.2945

19. aldose 1-epimerase (glucose), reversible, EC 5.1.3.3
   beta D-glucose <=> D-glucose  (cytosol)
   Genes: ERR2230118.contigs.RAST.CDS.2719

20. Hexokinase (D-Glucose:ATP), EC 2.7.1.1, 2.7.1.2
   ATP + D-glucose => ADP + D-Glucose 6-phosphate + H+  (cytosol)
   Genes: ERR2230118.contigs.RAST.CDS.2600

21. Enolase, EC 4.2.1.11
   D-Glycerate 2-phosphate <=> H2O + Phosphoenolpyruvate  (cytosol)
   Genes: ERR2230118.contigs.RAST.CDS.450 or ERR2230118.contigs.RAST.CDS.2763

22. Pyruvate Kinase, EC 2.7.1.40
   ADP + H+ + Phosphoenolpyruvate => ATP + Pyruvate  (cytosol)
   Genes: ERR2230118.contigs.RAST.CDS.3102

23. L-Lactate Dehydrogenase, EC 1.1.1.27
   L-lactate + NAD+ <=> H+ + NADH + Pyruvate  (cytosol)
   Genes: ERR2230118.contigs.RAST.CDS.1858

24. Pyruvate,phosphate dikinase., EC 2.7.9.1
   ATP + phosphate + Pyruvate => AMP + H+ + Phosphoenolpyruvate + Diphosphate  (cytosol)
   Genes: ERR2230118.contigs.RAST.CDS.239

25. phosphoenolpyruvate synthase, EC 2.7.9.2
   ATP + H2O + Pyruvate => AMP + 2 H+ + Phosphoenolpyruvate + phosphate  (cytosol)
   Genes: ERR2230118.contigs.RAST.CDS.2531

26. fructose-1-phosphate kinase, EC 2.7.1.56
   ATP + D-Fructose 1-phosphate => ADP + D-Fructose 1,6-bisphosphate + H+  (cytosol)
   Genes: unknown gene and ERR2230118.contigs.RAST.CDS.2364

27. glucose-1-phosphate adenylyltransferase, EC 2.7.7.27
   ATP + D-Glucose 1-phosphate + H+ => ADP alpha-D-glucoside(2-) + Diphosphate  (cytosol)
   Genes: ERR2230118.contigs.RAST.CDS.1264 and (ERR2230118.contigs.RAST.CDS.2393 or ERR2230118.contigs.RAST.CDS.2394 or ERR2230118.contigs.RAST.CDS.1263)

28. ATPD-glucose 6-phosphotransferase, EC 2.7.1.1
   ATP + beta D-glucose => ADP + beta-D-glucose 6-phosphate + H+  (cytosol)
   Genes: ERR2230118.contigs.RAST.CDS.2600

29. pyruvate dehydrogenase (dihydrolipoamide dehydrogenase), EC 1.8.1.4
   dihydrolipoamide + NAD+ => H+ + lipoamide + NADH  (cytosol)
   Genes: ERR2230118.contigs.RAST.CDS.1019

30. Phosphofructokinase, EC 2.7.1.11
   ATP + D-Tagatose 6-phosphate => ADP + H+ + D-Tagatose 1,6-biphosphate  (cytosol)
   Genes: (unknown gene and ERR2230118.contigs.RAST.CDS.2364) or (ERR2230118.contigs.RAST.CDS.1304 or ERR2230118.contigs.RAST.CDS.2404 or ERR2230118.contigs.RAST.CDS.1804 or ERR2230118.contigs.RAST.CDS.2374)

31. D-Glyceraldehyde:NAD+ Oxidoreductase Ec:1.2.1.3
   D-Glyceraldehyde + H2O + NAD+ <=> D-glycerate + 2 H+ + NADH  (cytosol)
   Genes: ERR2230118.contigs.RAST.CDS.768

Subsystem: Glycolysis/gluconeogenesis